Lactobacillus fructivorans KCTC 3543 = DSM 20203 (Tjmoutinho/Lactobacillus): Glycerolipid metabolism
Organism: Fructilactobacillus fructivorans
3 reactions and 7 genes.
The model file names no subsystems; reactions are grouped by the subsystem or pathway that their identifiers have in BiGG, VMH, KEGG or MetaCyc, so a group may be only a fragment of its pathway.

1. glycerol:NAD+ 2-oxidoreductase, EC 1.1.1.6
   NAD + Glycerol <=> NADH + H+ + Glycerone  (cytosol)
   Genes: 941770_._4_._peg_._644 or 941770_._4_._peg_._644

2. ATP:glycerol 3-phosphotransferase, EC 2.7.1.30
   ATP + Glycerol <=> ADP + H+ + Glycerol-3-phosphate  (cytosol)
   Genes: 941770_._4_._peg_._1007 or 941770_._4_._peg_._176

3. Glycerol:NAD+ oxidoreductase, EC 1.1.1.-, 1.1.1.1, 1.1.1.21
   NAD + Glycerol <=> NADH + H+ + D-Glyceraldehyde  (cytosol)
   Genes: 941770_._4_._peg_._1046 or 941770_._4_._peg_._1295 or 941770_._4_._peg_._4 or 941770_._4_._peg_._674

Genes: 941770_._4_._peg_._644, 941770_._4_._peg_._1007, 941770_._4_._peg_._176, 941770_._4_._peg_._1046, 941770_._4_._peg_._1295, 941770_._4_._peg_._4, 941770_._4_._peg_._674